Lactobacillus pentosus strain FL0421 (Tjmoutinho/Lactobacillus), a genome-scale metabolic model of Lactiplantibacillus pentosus: subsystems with one or two reactions
The model file names no subsystems; reactions are grouped by the subsystem or pathway that their identifiers have in BiGG, VMH, KEGG or MetaCyc, so a group may be only a fragment of its pathway.

1. Isochorismate pyruvate-hydrolase, EC 3.3.2.1
   H2O + Isochorismate -> Pyruvate + 2,3-Dihydroxy-2,3-dihydrobenzoate  (cytosol)
   Genes: 1589_._8_._peg_._1217
Subsystem: Biosynthesis of siderophore group nonribosomal peptides

1. trans-2-Methyl-5-isopropylhexa-2,5-dienal dehydrogenase, EC 1.2.1.-
   H2O + NAD + trans-2-Methyl-5-isopropylhexa-2,5-dienal <-> NADH + 2 H+ + trans-2-Methyl-5-isopropylhexa-2,5-dienoic acid  (cytosol)
   Genes: 1589_._8_._peg_._2672
2. cis-2-Methyl-5-isopropylhexa-2,5-dienal dehydrogenase, EC 1.2.1.-
   H2O + NAD + cis-2-Methyl-5-isopropylhexa-2,5-dienal <-> NADH + 2 H+ + cis-2-Methyl-5-isopropylhexa-2,5-dienoic acid  (cytosol)
   Genes: 1589_._8_._peg_._2672
Subsystem: Limonene and pinene degradation

1. S-ribosylhomocysteine lyase, EC 4.4.1.21
   S-Ribosylhomocysteine -> Homocysteine + 4-5-dihydroxy-2-3-pentanedione  (cytosol)
   Genes: 1589_._8_._peg_._2129
Subsystem: S-adenosyl-L-methionine cycle I

1. Guanosine aminohydrolase, EC 3.5.4.15
   H2O + H+ + Guanosine <-> NH3 + Xanthosine  (cytosol)
   Genes: 1589_._8_._peg_._2649
Subsystem: superpathway of purines degradation in plants

1. Spermidine:putrescine 4-aminobutyltransferase (propane-1,3-diamine-forming), EC 2.5.1.44, 2.5.1.45
   Putrescine + Spermidine <-> 1,3-Propanediamine + Homospermidine  (cytosol)
   Genes: 1589_._8_._peg_._2719
Subsystem: homospermidine biosynthesis

1. diphosphate phosphohydrolase, EC 3.6.1.1
   H2O + PPi -> 2 Phosphate + H+  (cytosol)
   Genes: 1589_._8_._peg_._1413
Subsystem: (aminomethyl)phosphonate degradation

1. Putrescine:putrescine 4-aminobutyltransferase (ammonia-forming), EC 2.5.1.44
   2 Putrescine <-> NH3 + Homospermidine  (cytosol)
   Genes: 1589_._8_._peg_._2719
Subsystem: Tropane, piperidine and pyridine alkaloid biosynthesis

1. N-Acetyl-beta-alanine amidohydrolase, EC 3.5.1.21
   H2O + N-Acetyl-beta-alanine <-> Acetate + beta-Alanine  (cytosol)
   Genes: 1589_._8_._peg_._2344
2. beta-alanyl-CoA ammonia-lyase (acryloyl-CoA-forming), EC 4.3.1.6
   beta-Alanyl-CoA <-> NH3 + Acrylyl-CoA  (cytosol)
   Genes: 1589_._8_._peg_._2127
Subsystem: beta-Alanine metabolism

1. N-(D-1-carboxyethyl)-beta-alanine:NAD+ oxidoreductase (beta-alanine-forming), EC 1.5.1.26
   H2O + NAD + beta-Alanopine <-> NADH + Pyruvate + H+ + beta-Alanine  (cytosol)
   Genes: 1589_._8_._peg_._1390 or 1589_._8_._peg_._3580
Subsystem: pyruvate fermentation to opines

1. 2-O-(6-phospho-alpha-D-mannosyl)-D-glycerate 6-phosphomannohydrolase, EC 3.2.1.170
   H2O + 2(alpha-D-Mannosyl-6-phosphate)-D-glycerate <-> H+ + Glycerate + D-mannose-6-phosphate  (cytosol)
   Genes: 1589_._8_._peg_._727
Subsystem: 2-O-alpha-mannosyl-D-glycerate degradation

1. L-Citrulline N5-carbamoyldihydrolase, EC 3.5.1.20
   H2O + 2 H+ + Citrulline <-> CO2 + NH3 + Ornithine  (cytosol)
   Genes: 1589_._8_._peg_._2673 or 1589_._8_._peg_._506 or 1589_._8_._peg_._868
Subsystem: L-proline biosynthesis II (from arginine)

1. UDP-N-acetyl-D-mannosamine:N-acetyl-beta-D-glucosaminyldiphosphoundecaprenol beta-1,4-N-acetylmannosaminyltransferase, EC 2.4.1.187
   UDP-N-acetyl-D-mannosamine + Undecaprenyl diphospho N-acetyl-glucosamine <-> UDP + N-Acetyl-beta-D-mannosaminyl-1,4-N-acetyl-D- glucosaminyldiphosphoundecaprenol  (cytosol)
   Genes: 1589_._8_._peg_._2342
Subsystem: poly(ribitol phosphate) wall teichoic acid biosynthesis I (B. subtilis)

1. sucrose:sucrose 1'-beta-D-fructosyltransferase, EC 2.4.1.99
   2 Sucrose <-> D-Glucose + 1F-beta-D-Fructosylsucrose  (cytosol)
   Genes: 1589_._8_._peg_._2341 or 1589_._8_._peg_._2847
Subsystem: fructan biosynthesis

1. glycerol transport in/out via diffusion reversible
   Glycerol [cytosol] <-> Glycerol [extracellular]
   Genes: 1589_._8_._peg_._175 or 1589_._8_._peg_._1759 or 1589_._8_._peg_._459 or 1589_._8_._peg_._818
Subsystem: glycerol degradation I

1. ATP:3'-dephospho-CoA 5-triphosphoribosyltransferase, EC 2.4.2.52, 2.7.8.25
   ATP + Dephospho-CoA <-> Adenine + 2'-(5''-triphosphoribosyl)-3'-dephospho-CoA  (cytosol)
   Genes: 1589_._8_._peg_._2491
Subsystem: citrate lyase activation

1. rxn03762, EC 2.5.1.66
   L-Arginine + Glyceraldehyde3-phosphate <-> Phosphate + H+ + L-N2-(2-Carboxyethyl)arginine  (cytosol)
   Genes: 1589_._8_._peg_._2481 or 1589_._8_._peg_._80
Subsystem: Clavulanic acid biosynthesis

1. acetyl-CoA:acetoacetyl-CoA C-acetyltransferase (thioester-hydrolysing, carboxymethyl-forming), EC 2.3.3.10, 4.1.3.5
   H2O + Acetyl-CoA + Acetoacetyl-CoA -> CoA + H+ + HMG-CoA  (cytosol)
   Genes: 1589_._8_._peg_._1222
Subsystem: Synthesis and degradation of ketone bodies

1. D-glucose transport in via proton symport
   D-Glucose [extracellular] + H+ [extracellular] <-> D-Glucose [cytosol] + H+ [cytosol]
   Genes: 1589_._8_._peg_._92
Subsystem: 1,3-propanediol biosynthesis (engineered)

1. Glutathione: 15-HPETE oxidoreductase, EC 1.11.1.9
   2 GSH + 15(S)-HPETE <-> H2O + Oxidized glutathione + 15(S)-HETE  (cytosol)
   Genes: 1589_._8_._peg_._344
2. Glutathione: 5-HPETE oxidoreductase, EC 1.11.1.9
   2 GSH + 5(S)-HPETE <-> H2O + Oxidized glutathione + 5-HETE  (cytosol)
   Genes: 1589_._8_._peg_._344
Subsystem: Arachidonic acid metabolism

1. rxn07261, EC 2.7.8.1
   CMP + 2 H+ + Plasmenylethanolamine <-> CDPethanolamine + 1-Alkenyl-2-acylglycerol  (cytosol)
   Genes: 1589_._8_._peg_._1110
2. CDPethanolamine:1-alkyl-2-acylglycerol ethanolaminephosphotransferase, EC 2.7.8.1
   CDPethanolamine + 1-Alkyl-2-acylglycerol <-> CMP + 2 H+ + 1-Alkyl-2-acylglycerophosphoethanolamine  (cytosol)
   Genes: 1589_._8_._peg_._1110
Subsystem: Ether lipid metabolism

1. ATP:lipoate adenylyltransferase, EC 2.7.7.63
   ATP + Lipoate <-> PPi + Lipoyl-AMP  (cytosol)
   Genes: 1589_._8_._peg_._2730 or 1589_._8_._peg_._2806
Subsystem: Lipoic acid metabolism

1. UDP galactose:undecaprenyl-phosphate galactose phosphotransferase, EC 2.7.8.6
   UDP-galactose + Undecaprenylphosphate <-> UMP + alpha-D-Galactosyl-diphosphoundecaprenol  (cytosol)
   Genes: 1589_._8_._peg_._960
Subsystem: succinoglycan biosynthesis

1. rxn03921, EC 1.2.1.-
   H2O + NAD + 1-Hydroxy-2-naphthaldehyde <-> NADH + 2 H+ + 1-Hydroxy-2-naphthoate  (cytosol)
   Genes: 1589_._8_._peg_._2672
2. 2-formylbenzoate:NAD+ oxidoreductase, EC 1.2.1.78
   H2O + NAD + o-Formylbenzoic acid <-> NADH + 2 H+ + Phthalate  (cytosol)
   Genes: 1589_._8_._peg_._2672
Subsystem: Polycyclic aromatic hydrocarbon degradation

1. trans-3-Chloro-2-propene-1-ol:NAD+ oxidoreductase, EC 1.1.1.1
   NAD + trans-3-Chloro-2-propene-1-ol <-> NADH + H+ + 3-Chloroallyl aldehyde  (cytosol)
   Genes: 1589_._8_._peg_._1420 or 1589_._8_._peg_._1581 or 1589_._8_._peg_._226 or 1589_._8_._peg_._2913 or 1589_._8_._peg_._3315 or 1589_._8_._peg_._592
2. cis-3-Chloro-2-propene-1-ol:NAD+ oxidoreductase, EC 1.1.1.1
   NAD + cis-3-Chloro-2-propene-1-ol <-> NADH + H+ + cis-3-Chloroallyl aldehyde  (cytosol)
   Genes: 1589_._8_._peg_._1420 or 1589_._8_._peg_._1581 or 1589_._8_._peg_._226 or 1589_._8_._peg_._2913 or 1589_._8_._peg_._3315 or 1589_._8_._peg_._592
Subsystem: Chloroalkane and chloroalkene degradation

1. S-Adenosyl-L-methionine:5,7,4'-trihydroxyflavone 4'-O-methyltransferase, EC 2.1.1.75
   S-Adenosyl-L-methionine + Apigenin <-> S-Adenosyl-homocysteine + H+ + Acacetin  (cytosol)
   Genes: 1589_._8_._peg_._2936
Subsystem: Flavone and flavonol biosynthesis

1. (R)-Acetoin racemase, EC 5.1.2.4
   ACTN <-> (S)-Acetoin  (cytosol)
   Genes: 1589_._8_._peg_._1616
Subsystem: Butanoate metabolism

1. Farnesyl diphosphate:Isopentenyl diphosphate farnesyl cistransferase, EC 2.5.1.-
   Isopentenyldiphosphate + Farnesyldiphosphate -> PPi + H+ + trans,trans,cis-Geranylgeranyl diphosphate  (cytosol)
   Genes: 1589_._8_._peg_._1238
Subsystem: rubber biosynthesis

1. nitrite:NADP+ oxidoreductase, EC 1.7.1.2, 1.7.1.3
   H2O + NADP + Nitrite <-> NADPH + H+ + Nitrate  (cytosol)
   Genes: 1589_._8_._peg_._3030
Subsystem: Nitrogen metabolism

1. dimethylallyl-diphosphate:leachianone-G 2''-dimethylallyltransferase, EC 2.5.1.71
   DMAPP + Leachianone G <-> PPi + H+ + Sophoraflavanone G  (cytosol)
   Genes: 1589_._8_._peg_._1658
Subsystem: sophoraflavanone G biosynthesis

1. galactitol-1-phosphate:NAD+ oxidoreductase, EC 1.1.1.251
   NAD + Galactitol 1-phosphate <-> NADH + L-Tagatose 6-phosphate  (cytosol)
   Genes: 1589_._8_._peg_._697
Subsystem: galactitol degradation

1. Phosphoenolpyruvate:glycerone phosphotransferase, EC 2.7.1.121
   Phosphoenolpyruvate + Glycerone <-> Pyruvate + Glycerone-phosphate  (cytosol)
   Genes: 1589_._8_._peg_._392 or 1589_._8_._peg_._392 or 1589_._8_._peg_._393 or 1589_._8_._peg_._394
Subsystem: glycerol degradation V

1. primary_alcohol:NAD+ oxidoreductase, EC 1.1.1.1, 1.1.1.71
   NAD + 1-Alcohol <-> NADH + H+ + RCHO  (cytosol)
   Genes: 1589_._8_._peg_._1420 or 1589_._8_._peg_._1581 or 1589_._8_._peg_._226 or 1589_._8_._peg_._2913 or 1589_._8_._peg_._3315 or 1589_._8_._peg_._592
2. Acetyl-CoA:acetyl-CoA C-acetyltransferase, EC 2.3.1.9
   2 Acetyl-CoA -> CoA + Acetoacetyl-CoA  (cytosol)
Subsystem: Fatty Acid Degradation

1. rxn11040, EC 1.1.1.343, 1.1.1.44
   NAD + 6-Phospho-D-gluconate <-> NADH + CO2 + D-Ribulose5-phosphate  (cytosol)
   Genes: 1589_._8_._peg_._1696 or 1589_._8_._peg_._940
Subsystem: heterolactic fermentation

1. F(1)-ATPase, EC 3.6.3.14, 7.1.2.2
   ADP [cytosol] + Phosphate [cytosol] + 4 H+ [extracellular] <-> H2O [cytosol] + ATP [cytosol] + 3 H+ [cytosol]
   Genes: 1589_._8_._peg_._2482 and 1589_._8_._peg_._2483 and 1589_._8_._peg_._2484 and 1589_._8_._peg_._2485
Subsystem: ATP biosynthesis

1. alanine racemase, EC 5.1.1.1
   L-Alanine <-> D-Alanine  (cytosol)
   Genes: 1589_._8_._peg_._65 or 1589_._8_._peg_._1024
2. D-AlanineD-Alanine ligase (ADP-forming), EC 6.3.2.4
   ATP + 2 D-Alanine -> ADP + Phosphate + H+ + Ala-Ala  (cytosol)
Subsystem: D-Alanine metabolism

1. (S)-malate hydro-lyase (fumarate-forming), EC 4.2.1.2
   L-Malate <-> H2O + Fumarate  (cytosol)
   Genes: 1589_._8_._peg_._1827
2. acetyl-CoA:oxaloacetate C-acetyltransferase (thioester-hydrolysing), EC 2.3.3.1, 2.3.3.16, 2.3.3.3
   H2O + Acetyl-CoA + Oxaloacetate -> CoA + H+ + Citrate  (cytosol)
   Genes: 1589_._8_._peg_._1514
Subsystem: Citrate cycle (TCA cycle)

1. CTP:3-deoxy-D-manno-octulosonate cytidylyltransferase, EC 2.7.7.38
   CTP + KDO -> PPi + H+ + CMP-KDO  (cytosol)
   Genes: 1589_._8_._peg_._1239
Subsystem: Lipopolysaccharide biosynthesis

1. D-lactate dehydrogenase, EC 1.1.-.-, 1.1.2.4, 1.1.5.-
   D-Lactate + Ubiquinone-8 -> Pyruvate + Ubiquinol-8  (cytosol)
   Genes: 1589_._8_._peg_._1230 or 1589_._8_._peg_._2034
Subsystem: superpathway of methylglyoxal degradation

1. dihydronicotinamide adenine dinucleotide-coenzyme Q reductase, EC 1.6.5.2, 1.6.5.3, 1.6.5.9
   NADH + H+ + Ubiquinone-8 -> NAD + Ubiquinol-8  (cytosol)
   Genes: 1589_._8_._peg_._245 or 1589_._8_._peg_._3384
Subsystem: aerobic respiration I (cytochrome c)

1. 2'-hydroxybiphenyl-2-sulfinate sulfohydrolase, EC 3.13.1.3
   H2O + 2'-Hydroxybiphenyl-2-sulfinate <-> Sulfite + 2-Biphenylol  (cytosol)
   Genes: 1589_._8_._peg_._370 or 1589_._8_._peg_._373 or 1589_._8_._peg_._389 or 1589_._8_._peg_._634
Subsystem: dibenzothiophene desulfurization

1. 3-Ketolactose galactohydrolase, EC 3.2.1.23
   H2O + 3-Ketolactose <-> beta-D-Glucose + 3-Keto-beta-D-galactose  (cytosol)
   Genes: 1589_._8_._peg_._766 or 1589_._8_._peg_._788
Subsystem: lactose degradation II

1. violaxanthin-neoxanthin isomerase (epoxide-opening), EC 5.3.99.9
   Violaxanthin <-> Neoxanthin  (cytosol)
   Genes: 1589_._8_._peg_._2247 or 1589_._8_._peg_._2932
2. violaxanthin-neoxanthin isomerase (epoxide-opening), EC 5.3.99.9
   9'-cis-Neoxanthin <-> 9-cis-Violaxanthin  (cytosol)
   Genes: 1589_._8_._peg_._2247 or 1589_._8_._peg_._2932
Subsystem: Carotenoid biosynthesis

1. (Z)-phenylacetaldehyde-oxime hydro-lyase, EC 4.99.1.7
   (Z)-Phenylacetaldehyde oxime <-> H2O + Benzyl cyanide  (cytosol)
   Genes: 1589_._8_._peg_._65
Subsystem: Cyanoamino acid metabolism

1. geranylgeranyl-diphosphate:isopentenyl-diphosphate transtransferase, EC 2.5.1.81
   Isopentenyldiphosphate + Geranylgeranyl diphosphate -> PPi + H+ + pendp  (cytosol)
   Genes: (1589_._8_._peg_._1809 or 1589_._8_._peg_._1877) or 1589_._8_._peg_._1876
Subsystem: ophiobolin F biosynthesis

1. Trichloroethanol:NAD+ oxidoreductase, EC 1.1.1.1
   NADH + H+ + Chloral hydrate <-> H2O + NAD + Trichloroethanol  (cytosol)
   Genes: 1589_._8_._peg_._1420 or 1589_._8_._peg_._1581 or 1589_._8_._peg_._226 or 1589_._8_._peg_._2913 or 1589_._8_._peg_._3315 or 1589_._8_._peg_._592
Subsystem: Metabolism of xenobiotics by cytochrome P450

1. CMP-N-acetylneuraminate:alpha-N-acetylneuraminyl-2,3-beta-D-galactoside alpha-2,8-N-acetylneuraminyltransferase, EC 2.4.99.8
   CMP-N-acetylneuraminate + GM3 <-> CMP + H+ + GD3  (cytosol)
   Genes: 1589_._8_._peg_._1635
2. D-Galactosyl-N-acetyl-D-galactosaminyl-(N-acetylneuraminyl)-D- galactosyl-D-glucosylceramide galactohydrolase, EC 3.2.1.23
   H2O + GM1 <-> Galactose + GM2  (cytosol)
   Genes: 1589_._8_._peg_._766 or 1589_._8_._peg_._788
Subsystem: Glycosphingolipid biosynthesis - ganglio series

1. 4-Carboxymuconolactone carboxy-lyase, EC 4.1.1.44
   H+ + 4-Carboxymuconolactone -> CO2 + 3-oxoadipate-enol-lactone  (cytosol)
   Genes: 1589_._8_._peg_._2637 or 1589_._8_._peg_._2894 or 1589_._8_._peg_._2911 or 1589_._8_._peg_._2918 or 1589_._8_._peg_._3556
2. 4-hydroxybenzoate,NADPH:oxygen oxidoreductase (1-hydroxylating, decarboxylating), EC 1.14.13.64
   H2O + NADP + CO2 + Quinol -> NADPH + O2 + 2 H+ + 4-Hydroxybenzoate  (cytosol)
Subsystem: Benzoate degradation

1. S-methylmethionine homocysteine transmethylase, EC 2.1.1.10
   Homocysteine + S-Methyl-L-methionine <-> 2 L-Methionine + H+  (cytosol)
   Genes: 1589_._8_._peg_._3436
Subsystem: L-methionine salvage from L-homocysteine

1. 2-Isopentenyl-diphosphate:ATP delta2-isopentenyltransferase, EC 2.5.1.-, 2.5.1.112
   ATP + DMAPP <-> PPi + H+ + Isopentenyl-ATP  (cytosol)
   Genes: 1589_._8_._peg_._3060
2. 2-Isopentenyl-diphosphate:ADP delta2-isopentenyltransferase, EC 2.5.1.-, 2.5.1.112
   ADP + DMAPP <-> PPi + H+ + Isopentenyl-ADP  (cytosol)
   Genes: 1589_._8_._peg_._3060
Subsystem: Zeatin biosynthesis

1. rxn04658, EC 1.2.1.-
   NADPH + H+ + N2-Acetyl-L-aminoadipyl-delta-phosphate -> NADP + Phosphate + N2-Acetyl-L-aminoadipate semialdehyde  (cytosol)
   Genes: 1589_._8_._peg_._2672
Subsystem: L-lysine biosynthesis V

1. (2E,6E)-farnesyl-diphosphate lyase [(3E,6E)-alpha-farnesene-forming], EC 4.2.3.46
   Farnesyldiphosphate <-> PPi + H+ + alpha-Farnesene  (cytosol)
   Genes: 1589_._8_._peg_._1252
Subsystem: Sesquiterpenoid and triterpenoid biosynthesis

1. 5-fluorouridine monophosphate:diphosphate phospho-alpha-D-ribosyl-transferase, EC 2.4.2.10
   PRPP + 5-FU <-> PPi + 5-Fluorouridine monophosphate  (cytosol)
   Genes: 1589_._8_._peg_._2796
2. 5'-deoxy-5-fluorocytidine aminohydrolase, EC 3.5.4.5
   H2O + H+ + 5'-Deoxy-5-fluorocytidine <-> NH3 + Doxifluridine  (cytosol)
   Genes: 1589_._8_._peg_._1638
Subsystem: Drug metabolism - other enzymes

1. AMID5, EC 3.5.1.4
   H2O + Acrylamide -> NH3 + Acrylate  (cytosol)
   Genes: 1589_._8_._peg_._136
Subsystem: Styrene degradation

1. methyloxaloacetate carboxy-lyase (2-oxobutanoate-forming), EC 4.1.1.3
   CO2 + 2-Oxobutyrate <-> H+ + Methyloxaloacetate  (cytosol)
   Genes: 1589_._8_._peg_._1506
Subsystem: C5-Branched dibasic acid metabolism

1. 4-Hydroxyphenylpyruvate:oxygen oxidoreductase (decarboxylating), EC 1.2.3.13
   O2 + 2 p-hydroxyphenylpyruvate <-> 2 CO2 + 2 4-Hydroxyphenylacetate  (cytosol)
   Genes: 1589_._8_._peg_._2055 or 1589_._8_._peg_._2057 or 1589_._8_._peg_._2715
2. 3,4-Dihydroxyphenylethyleneglycol:NAD+ oxidoreductase, EC 1.1.1.1
   NAD + 3,4-Dihydroxyphenylethyleneglycol <-> NADH + H+ + 3,4-Dihydroxymandelaldehyde  (cytosol)
   Genes: 1589_._8_._peg_._1420 or 1589_._8_._peg_._1581 or 1589_._8_._peg_._226 or 1589_._8_._peg_._2913 or 1589_._8_._peg_._3315 or 1589_._8_._peg_._592
Subsystem: Tyrosine metabolism

1. ATP:Sedoheptulose 7-phosphate 1-phosphotransferase, EC 2.7.1.11
   ATP + Sedoheptulose7-phosphate <-> ADP + H+ + Sedoheptulose 1,7-bisphosphate  (cytosol)
   Genes: 1589_._8_._peg_._1366 or (1589_._8_._peg_._1919 or 1589_._8_._peg_._3464)
Subsystem: sedoheptulose bisphosphate bypass

1. D-glucose-6-phosphate:NADP+ 1-oxidoreductase, EC 1.1.1.363, 1.1.1.49
   NADP + D-glucose-6-phosphate <-> NADPH + H+ + 6-phospho-D-glucono-1-5-lactone  (cytosol)
   Genes: 1589_._8_._peg_._2760
Subsystem: pentose phosphate pathway (oxidative branch) I

1. D-Arabinonate hydro-lyase, EC 4.2.1.5
   D-Arabinonate <-> H2O + 2-Dehydro-3-deoxy-D-xylonate  (cytosol)
   Genes: 1589_._8_._peg_._418
Subsystem: superpathway of pentose and pentitol degradation

1. UDP-N-acetyl-D-glucosamine:undecaprenyl-phosphate N-acetyl-D-glucosamine phosphotransferase, EC 2.7.8.33
   UDP-N-acetylglucosamine + Undecaprenylphosphate -> UMP + Undecaprenyl diphospho N-acetyl-glucosamine  (cytosol)
Subsystem: enterobacterial common antigen biosynthesis

1. Squalene synthase, EC 2.5.1.21
   NADP + 2 PPi + H+ + Supraene -> NADPH + 2 Farnesyldiphosphate  (cytosol)
Subsystem: superpathway of ergosterol biosynthesis I

1. (S)-3-methyl-2-oxopentanoate:NAD+ 2-oxidoreductase (CoA-methylbutanoylating), EC 1.2.1.-, 1.2.1.25
   NAD + CoA + 3MOP -> NADH + CO2 + 2-Methylbutyryl-CoA  (cytosol)
Subsystem: L-isoleucine degradation I

1. 4-methyl-2-oxopentanoate:NAD+ oxidoreductase (CoA-mehtylpropanoylating), EC 1.2.1.25
   NAD + CoA + 4MOP -> NADH + CO2 + Isovaleryl-CoA  (cytosol)
Subsystem: L-leucine degradation I